1496.17322.PATRIC.KEGGprot.bhi (csbl/cdifficile_diet_interactions): Chlorocyclohexane and chlorobenzene degradation
Organism: an organism or community that the file does not name
7 reactions and 4 genes.
The model file names no subsystems; reactions are grouped by the subsystem or pathway that their identifiers have in BiGG, VMH, KEGG or MetaCyc, so a group may be only a fragment of its pathway.
The model names genes by KEGG entries, such as pla:Plav_2252. These are probably homologs, not this organism's own genes.

1. 4-carboxymethylenebut-2-en-4-olide lactonohydrolase (rxn38509_c), EC 3.1.1.45
   trans-4-Carboxymethylenebut-2-en-4-olide + H2O <-> Maleylacetate + H+  (cytosol)
   Genes: pla:Plav_2252 or mgy:MGMSRv2__3679

2. 4-Carboxymethylenebut-2-en-4-olide lactonohydrolase (rxn38059_c), EC 3.1.1.45
   4-Carboxymethylenebut-2-en-4-olide + H2O <-> H+ + Maleylacetate  (cytosol)
   Genes: pla:Plav_2252 or mgy:MGMSRv2__3679

3. 4-carboxymethylenebut-2-en-4-olide lactonohydrolase (rxn04650_c), EC 3.1.1.45
   2,5-Dichloro-carboxymethylenebut-2-en-4-olide + H2O -> 2,5-Dichloro-4-oxohex-2-enedioate + H+  (cytosol)
   Genes: pla:Plav_2252 or mgy:MGMSRv2__3679

4. 2,3,5-trichlorodienelactone lactonohydrolase (rxn15998_c), EC 3.1.1.45
   2,3,5-Trichlorodienelactone + H2O -> 2,3,5-Trichloromaleylacetate + H+  (cytosol)
   Genes: pla:Plav_2252 or mgy:MGMSRv2__3679

5. Chloroacetic acid halidohydrolase (rxn03599_c), EC 3.8.1.2, 3.8.1.3
   H2O + Chloroacetic acid <-> Cl- + Glycolate + H+  (cytosol)
   Genes: cdf:CD630_17350

6. rxn03691 (rxn03691_c), EC 5.5.1.1
   3-Chloro-cis,cis-muconate + H+ <-> Protoanemonin + CO2 + Cl-  (cytosol)
   Genes: pdx:Psed_0821

7. Protoanemonin lactonohydrolase (rxn03800_c), EC 3.1.1.45
   Protoanemonin + H2O <-> cis-Acetylacrylate + H+  (cytosol)
   Genes: pla:Plav_2252 or mgy:MGMSRv2__3679